One subsystem of Model Exported from COBRA Toolbox (emilpaulitz/PCM), a genome-scale metabolic model of Arabidopsis thaliana: 4 reactions and 8 genes.

- O2, oxygen + Ribulose 1,5-bisphosphate + 3 rubisco carboxylation/oxygenation constraint => 2 H+, proton + 3-Phosphoglycerate + 2-Phosphoglycolate in the chloroplast. RuBisCO (EC 4.1.1.39), encoded by ((lcl_NC_048431.1_prot_XP_034685518.1_131 or rbcL_GeneID:38346177_ribulose) and RBCS1A) or ((lcl_NC_048431.1_prot_XP_034685518.1_131 or rbcL_GeneID:38346177_ribulose) and RBCS3B) or ((lcl_NC_048431.1_prot_XP_034685518.1_131 or rbcL_GeneID:38346177_ribulose) and RBCS2B) or ((lcl_NC_048431.1_prot_XP_034685518.1_131 or rbcL_GeneID:38346177_ribulose) and RBCS1B).
- H2O, water + 2-Phosphoglycolate => Orthophosphate + Glycolate in the chloroplast. 2-phosphoglycolate phosphohydrolase (EC 3.1.3.18), encoded by LOC117918807 or lcl_NC_048437.1_prot_XP_034691596.1_1180.
- NADH + Hydroxypyruvate => NAD+ + Glycerate in the chloroplast. D-glycerate:NAD+ 2-oxidoreductase (EC 1.1.1.26, 1.1.1.29, 1.1.1.81), no gene assigned. Imported from aragem model, gpr from Uniprot
- Adenosine 5-triphosphate + Glycerate => Adenosine 5-diphosphate + H+, proton + 3-Phosphoglycerate in the chloroplast. GCEA kinase (EC 2.7.1.31), no gene assigned.

Genes: LOC117918807, lcl_NC_048437.1_prot_XP_034691596.1_1180, lcl_NC_048431.1_prot_XP_034685518.1_131, rbcL_GeneID:38346177_ribulose, RBCS1A, RBCS3B, RBCS2B, RBCS1B

Subsystem: MetaCyc:photorespiration I